Cardiolipin Biosynthesis CL(i-12:0/a-21:0/a-13:0/a-25:0)[rac] (SMP0369757)

Organism: Homo sapiens
Category: Metabolite Pathway / Metabolic

Description
Cardiolipin (CL) is an important component of the inner mitochondrial membrane where it constitutes about 20% of the total lipid composition. It is essential for the optimal function of numerous enzymes that are involved in mitochondrial energy metabolism (Wikipedia). Cardiolipin biosynthesis occurs mainly in the mitochondria, but there also exists an alternative synthesis route for CDP-diacylglycerol that takes place in the endoplasmic reticulum. This second route may supplement this pathway. All membrane-localized enzymes are coloured dark green in the image. First, dihydroxyacetone phosphate (or glycerone phosphate) from glycolysis is used by the cytosolic enzyme glycerol-3-phosphate dehydrogenase [NAD(+)] to synthesize sn-glycerol 3-phosphate. Second, the mitochondrial outer membrane enzyme glycerol-3-phosphate acyltransferase esterifies an acyl-group to the sn-1 position of sn-glycerol 3-phosphate to form 1-acyl-sn-glycerol 3-phosphate (lysophosphatidic acid or LPA). Third, the enzyme 1-acyl-sn-glycerol-3-phosphate acyltransferase converts LPA into phosphatidic acid (PA or 1,2-diacyl-sn-glycerol 3-phosphate) by esterifying an acyl-group to the sn-2 position of the glycerol backbone. PA is then transferred to the inner mitochondrial membrane to continue cardiolipin synthesis. Fourth, magnesium-dependent phosphatidate cytidylyltransferase catalyzes the conversion of PA into CDP-diacylglycerol. Fifth, CDP-diacylglycerol--glycerol-3-phosphate 3-phosphatidyltransferase synthesizes phosphatidylglycerophosphate (PGP). Sixth, phosphatidylglycerophosphatase and protein-tyrosine phosphatase dephosphorylates PGP to form phosphatidylglycerol (PG). Last, cardiolipin synthase catalyzes the synthesis of cardiolipin by transferring a phosphatidyl group from a second CDP-diacylglycerol to PG. It requires a divalent metal cation cofactor.

Proteins
Glycerol-3-phosphate dehydrogenase [NAD(+)], cytoplasmic (GPD1, P21695); 1-Acyl-sn-glycerol-3-phosphate acyltransferase epsilon (AGPAT5, Q9NUQ2); Phosphatidate cytidylyltransferase 2 (CDS2, O95674); CDP-diacylglycerol--glycerol-3-phosphate 3-phosphatidyltransferase, mitochondrial (PGS1, Q32NB8); Phosphatidylglycerophosphatase and protein-tyrosine phosphatase 1 (PTPMT1, Q8WUK0); Cardiolipin synthase (CRLS1, Q9UJA2); Glycerol-3-phosphate acyltransferase

Genes in the diagram
GPAM

Metabolites
Anteisoheneicosanoyl-CoA; CDP-DG(a-13:0/a-25:0); CDP-DG(i-12:0/a-21:0); Coenzyme A; Cytidine monophosphate; Cytidine triphosphate; Dihydroxyacetone phosphate; Glycerol 3-phosphate; Hydrogen Ion; Isododecanoyl-CoA; LysoPA(i-12:0/0:0); NAD; NADH; PA(i-12:0/a-21:0); PG(16:0/16:0); PGP(i-12:0/a-21:0); Phosphate; Pyrophosphate; Water

Reactions among these elements
1. Dihydroxyacetone phosphate + NADH => Glycerol 3-phosphate + NAD; catalyst: Glycerol-3-phosphate dehydrogenase [NAD(+)], cytoplasmic (GPD1)
2. Isododecanoyl-CoA + Glycerol 3-phosphate => Coenzyme A + LysoPA(i-12:0/0:0); catalyst: Glycerol-3-phosphate acyltransferase (GPAM)
3. LysoPA(i-12:0/0:0) + Anteisoheneicosanoyl-CoA => PA(i-12:0/a-21:0) + Coenzyme A; catalyst: 1-Acyl-sn-glycerol-3-phosphate acyltransferase epsilon (AGPAT5)
4. Cytidine triphosphate + PA(i-12:0/a-21:0) => Pyrophosphate + CDP-DG(i-12:0/a-21:0); catalyst: Phosphatidate cytidylyltransferase 2 (CDS2)
5. CDP-DG(i-12:0/a-21:0) + Glycerol 3-phosphate => PGP(i-12:0/a-21:0) + Cytidine monophosphate; catalyst: CDP-diacylglycerol--glycerol-3-phosphate 3-phosphatidyltransferase, mitochondrial (PGS1)

References
PMID 16678169, PMID 21173190, PMID 22409430, PMID 18238778, PMID 16460752, PMID 24549054, PMID 7772607, PMID 14702039, PMID 17974005